One subsystem of new_model_v3 (LewisLabUCSD/celegans_reconciliation), a genome-scale metabolic model of an organism or community that the file does not name: 4 reactions and 6 genes.

1. Aromatic amino acid transferase, EC 2.6.1.1
   L-Glutamate + Phenylpyruvate <=> 2-Oxoglutarate + L-Phenylalanine  (cytosol)
   Genes: (T01C8.5) or (T01C8.4) or (C14F11.1) or (C14E2.2)
   Note: proteins: T01C8.5, T01C8.4, MONOMER909-666, C14E2.2

2. RXN909_56_c, EC 1.14.13.-
   H+ + NADH + O2 + 2-Hydroxyphenylacetate => H2O + NAD+ + Homogentisate  (cytosol)

3. L-Phenylalanine:2-oxoglutarate aminotransferase, EC 2.6.1.5
   2-Oxoglutarate + L-Phenylalanine <=> L-Glutamate + Phenylpyruvate  (mitochondrion)
   Genes: F42D1.2
   Evidence: PMID 15338614, 17850180
   Note: proteins: F42D1.2

4. Aromatic amino acid transferase, EC 2.6.1.1
   L-Glutamate + Phenylpyruvate <=> 2-Oxoglutarate + L-Phenylalanine  (mitochondrion)
   Genes: (C44E4.3) or (C14F11.1)
   Note: proteins: C44E4.3, MONOMER909-666

Subsystem: phenylalanine degradation